1747.94 (emmamglass/PATHGENN): Pyrimidine metabolism
Organism: Cutibacterium acnes
66 reactions and 58 genes.
The model file names no subsystems; reactions are grouped by the subsystem or pathway that their identifiers have in BiGG, VMH, KEGG or MetaCyc, so a group may be only a fragment of its pathway.
Identifiers like pad:TIIST44_02155 are KEGG genes, often of other species, which seem to stand in for this genome's matching genes.

1. 2',3'-Cyclic UMP 3'-nucleotidohydrolase, EC 3.1.4.16
   2',3'-Cyclic UMP + H2O <=> 3'-UMP + H+  (cytosol)
   Genes: pad:TIIST44_02155 or dge:Dgeo_0627

2. 3'-nucleotidase (3'-UMP), EC 3.1.3.6
   H2O + 3'-UMP => Uridine + Phosphate  (cytosol)
   Genes: pad:TIIST44_02155 or dge:Dgeo_0627

3. ITP:uridine 5'-phosphotransferase, EC 2.7.1.48
   ITP + Uridine <=> H+ + IDP + UMP  (cytosol)
   Genes: brx:BH708_06830 or pac:PPA1725

4. ITP:cytidine 5'-phosphotransferase, EC 2.7.1.48
   ITP + Cytidine <=> CMP + H+ + IDP  (cytosol)
   Genes: brx:BH708_06830 or pac:PPA1725

5. Rxnqt-4150, EC 3.1.3.5
   H2O + UMP => Phosphate + Uridine  (cytosol)
   Genes: bln:Blon_2163 or bana:BARAN1_0251 or mprt:ET475_05885 or cet:B8281_00680 or aez:C3E78_14010 or pac:PPA2097 or orm:HTY61_18995 or pad:TIIST44_03175

6. dUTP:uridine 5'-phosphotransferase, EC 2.7.1.48
   Uridine + dUTP <=> H+ + UMP + dUDP  (cytosol)
   Genes: brx:BH708_06830 or pac:PPA1725

7. dGTP:uridine 5'-phosphotransferase, EC 2.7.1.48
   dGTP + Uridine <=> H+ + UMP + dGDP  (cytosol)
   Genes: brx:BH708_06830 or pac:PPA1725

8. GTP:uridine 5'-phosphotransferase, EC 2.7.1.48
   GTP + Uridine <=> GDP + H+ + UMP  (cytosol)
   Genes: brx:BH708_06830 or pac:PPA1725

9. UTP:uridine 5'-phosphotransferase, EC 2.7.1.48
   UTP + Uridine <=> UDP + H+ + UMP  (cytosol)
   Genes: brx:BH708_06830 or pac:PPA1725

10. dCTP:uridine 5'-phosphotransferase, EC 2.7.1.48
   Uridine + dCTP <=> H+ + UMP + dCDP  (cytosol)
   Genes: brx:BH708_06830 or pac:PPA1725

11. dTTP:uridine 5'-phosphotransferase, EC 2.7.1.48
   Uridine + TTP <=> H+ + UMP + dTDP  (cytosol)
   Genes: brx:BH708_06830 or pac:PPA1725

12. ATP:uridine 5'-phosphotransferase, EC 2.7.1.48
   ATP + Uridine <=> ADP + H+ + UMP  (cytosol)
   Genes: brx:BH708_06830 or pac:PPA1725

13. dATP:uridine 5'-phosphotransferase, EC 2.7.1.48
   dATP + Uridine <=> H+ + UMP + dADP  (cytosol)
   Genes: brx:BH708_06830 or pac:PPA1725

14. Ump Kinase, EC 2.7.4.14, 2.7.4.22, 2.7.4.4
   ATP + H+ + UMP <=> ADP + UDP  (cytosol)
   Genes: pad:TIIST44_00600 or pad:TIIST44_08580

15. dATP:cytidine 5'-phosphotransferase, EC 2.7.1.48
   dATP + Cytidine <=> CMP + H+ + dADP  (cytosol)
   Genes: brx:BH708_06830 or pac:PPA1725

16. Dtdp Phosphotransferase, EC 2.7.4.6
   dTDP + ATP <=> TTP + ADP  (cytosol)
   Genes: pac:PPA0823

17. dTTP:cytidine 5'-phosphotransferase, EC 2.7.1.48
   TTP + Cytidine <=> CMP + H+ + dTDP  (cytosol)
   Genes: brx:BH708_06830 or pac:PPA1725

18. Thymidylate Kinase, EC 2.7.4.12, 2.7.4.13, 2.7.4.9
   ATP + H+ + dTMP <=> ADP + dTDP  (cytosol)
   Genes: pad:TIIST44_05910 or fsy:FsymDg_4341 or erz:ER308_07000

19. Dcdp Phosphotransferase, EC 2.7.4.6
   dCDP + ATP <=> dCTP + ADP  (cytosol)
   Genes: pac:PPA0823

20. dCTP:cytidine 5'-phosphotransferase, EC 2.7.1.48
   dCTP + Cytidine <=> CMP + H+ + dCDP  (cytosol)
   Genes: brx:BH708_06830 or pac:PPA1725

21. 2'-Deoxycytidine diphosphate:oxidized-thioredoxin 2'-oxidoreductase, EC 1.17.4.1
   CDP + trdrd <=> H2O + dCDP + trdox  (cytosol)
   Genes: nbv:T478_1341 or pac:PPA2122 or pac:PPA2121 or cacn:RN83_05490

22. Cytidylate Kinase, EC 2.7.4.14, 2.7.4.25
   ATP + H+ + dCMP <=> ADP + dCDP  (cytosol)
   Genes: pad:TIIST44_08580

23. Thioredoxin Reductase (Nadph), EC 1.6.4.5, 1.8.1.9
   NADPH + H+ + trdox <=> NADP + trdrd  (cytosol)
   Genes: sync:CB0101_05815 or tac:Ta0984 or pad:TIIST44_04365 or tfa:BW733_11380 or mjl:Mjls_5689

24. 2'-Deoxyuridine 5'-diphosphate:oxidized-thioredoxin, EC 1.17.4.1
   UDP + trdrd <=> H2O + dUDP + trdox  (cytosol)
   Genes: nbv:T478_1341 or pac:PPA2122 or pac:PPA2121 or cacn:RN83_05490

25. Dudp Phosphotransferase, EC 2.7.4.6
   dUDP + ATP <=> dUTP + ADP  (cytosol)
   Genes: pac:PPA0823

26. Dutp Pyrophosphatase, EC 3.6.1.19, 3.6.1.23
   H2O + dUTP => dUMP + PPi + 2 H+  (cytosol)
   Genes: pac:PPA1673 or cst:CLOST_0588 or pad:TIIST44_07480 or pac:PPA1054

27. 5'-Nucleotidase (Dump), EC 3.1.3.5
   H2O + dUMP => Phosphate + Deoxyuridine  (cytosol)
   Genes: bln:Blon_2163 or bana:BARAN1_0251 or mprt:ET475_05885 or cet:B8281_00680 or aez:C3E78_14010 or pac:PPA2097 or orm:HTY61_18995 or pad:TIIST44_03175

28. deoxyuridine:orthophosphate 2-deoxy-D-ribosyltransferase, EC 2.4.2.1, 2.4.2.23, 2.4.2.3
   Deoxyuridine + Phosphate <=> Uracil + deoxyribose-1-phosphate  (cytosol)
   Genes: pad:TIIST44_01430 or cacn:RN83_07280

29. UMP diphosphorylase, EC 2.4.2.9
   Uracil + PRPP => PPi + H+ + UMP  (cytosol)
   Genes: pac:PPA2184 or pad:TIIST44_09655

30. Thymidine:Phosphate Deoxy-Alpha-D-Ribosyltransferase, EC 2.4.2.2, 2.4.2.4
   Phosphate + Thymidine <=> Thymine + deoxyribose-1-phosphate  (cytosol)
   Genes: cacn:RN83_07280

31. 5-Methylcytosine aminohydrolase, EC 3.5.4.1
   5-Methylcytosine + H2O + H+ <=> Thymine + NH3  (cytosol)
   Genes: sfa:Sfla_2548

32. ATP:deoxyuridine 5'-phosphotransferase, EC 2.7.1.21
   ATP + Deoxyuridine <=> ADP + H+ + dUMP  (cytosol)
   Genes: pad:TIIST44_09375

33. ATP:dUMP phosphotransferase, EC 2.7.4.4, 2.7.4.9
   ATP + H+ + dUMP <=> ADP + dUDP  (cytosol)
   Genes: pad:TIIST44_05910 or fsy:FsymDg_4341 or erz:ER308_07000

34. dUTP:cytidine 5'-phosphotransferase, EC 2.7.1.48
   dUTP + Cytidine <=> CMP + H+ + dUDP  (cytosol)
   Genes: brx:BH708_06830 or pac:PPA1725

35. Dcmp Aminohydrolase, EC 3.5.4.12
   H2O + H+ + dCMP <=> NH3 + dUMP  (cytosol)
   Genes: pak:HMPREF0675_5010

36. 5,10-Methylenetetrahydrofolate:dUMP C-methyltransferase, EC 2.1.1.45
   5-10-Methylenetetrahydrofolate + dUMP => dTMP + Dihydrofolate  (cytosol)
   Genes: pac:PPA1672

37. 5'-nucleotidase (dTMP), EC 3.1.3.35, 3.1.3.5
   dTMP + H2O => Thymidine + Phosphate  (cytosol)
   Genes: bln:Blon_2163 or bana:BARAN1_0251 or mprt:ET475_05885 or cet:B8281_00680 or aez:C3E78_14010 or pac:PPA2097 or orm:HTY61_18995 or pad:TIIST44_03175

38. ATP:thymidine 5'-phosphotransferase, EC 2.7.1.21
   Thymidine + ATP <=> dTMP + ADP + H+  (cytosol)
   Genes: pad:TIIST44_09375

39. Deoxycytidine aminohydrolase, EC 3.5.4.14, 3.5.4.5
   H2O + H+ + Deoxycytidine <=> NH3 + Deoxyuridine  (cytosol)
   Genes: pak:HMPREF0675_4783 or dau:Daud_2046

40. dGTP:cytidine 5'-phosphotransferase, EC 2.7.1.48
   dGTP + Cytidine <=> CMP + H+ + dGDP  (cytosol)
   Genes: brx:BH708_06830 or pac:PPA1725

41. Cytidine Deaminase, EC 3.5.4.5
   H2O + H+ + Cytidine <=> NH3 + Uridine  (cytosol)
   Genes: pak:HMPREF0675_4783 or dau:Daud_2046

42. 2',3'-Cyclic CMP 3'-nucleotidohydrolase, EC 3.1.4.16
   2',3'-Cyclic CMP + H2O <=> 3'-CMP + H+  (cytosol)
   Genes: pad:TIIST44_02155 or dge:Dgeo_0627

43. 3'-nucleotidase (3'-cMP), EC 3.1.3.6
   H2O + 3'-CMP => Cytidine + Phosphate  (cytosol)
   Genes: pad:TIIST44_02155 or dge:Dgeo_0627

44. UTP:cytidine 5'-phosphotransferase, EC 2.7.1.48
   UTP + Cytidine <=> UDP + CMP + H+  (cytosol)
   Genes: brx:BH708_06830 or pac:PPA1725

45. ATP:cytidine 5'-phosphotransferase, EC 2.7.1.-, 2.7.1.213, 2.7.1.48
   ATP + Cytidine <=> ADP + CMP + H+  (cytosol)
   Genes: brx:BH708_06830 or pac:PPA1725

46. GTP:cytidine 5'-phosphotransferase, EC 2.7.1.-, 2.7.1.48
   GTP + Cytidine <=> GDP + CMP + H+  (cytosol)
   Genes: brx:BH708_06830 or pac:PPA1725

47. 3-Hydroxypropionate:Nadp+ Oxidoreductase, EC 1.1.1.-, 1.1.1.298
   Hydracrylic acid + NADP <=> 3-Oxopropanoate + NADPH + H+  (cytosol)
   Genes: gba:J421_2815 or rgi:RGI145_12610

48. P1,P4-Bis(5'-Uridyl)-Tetraphosphate Uridylohydrolase, EC 3.6.1.17
   UppppU + H2O => UTP + UMP + H+  (cytosol)
   Genes: tth:TT_C1859

49. ATP:UDP phosphotransferase, EC 2.7.4.6
   UDP + ATP <=> ADP + UTP  (cytosol)
   Genes: pac:PPA0823

50. CTP synthase, EC 6.3.4.2
   H2O + ATP + L-Glutamine + UTP => ADP + Phosphate + L-Glutamate + CTP + 2 H+  (cytosol)
   Genes: pad:TIIST44_07585 or hhm:BN341_18130

51. ATP:CDP phosphotransferase, EC 2.7.4.6
   CDP + ATP <=> CTP + ADP  (cytosol)
   Genes: pac:PPA0823

52. Utp:Ammonia Ligase (Adp-Forming), EC 6.3.4.2
   ATP + NH3 + UTP => ADP + Phosphate + CTP + 2 H+  (cytosol)
   Genes: pad:TIIST44_07585 or hhm:BN341_18130

53. Atp:2'-Deoxy-5-Hydroxymethylcytidine-5'-Diphosphate Phosphotransferase, EC 2.7.4.6
   2'-Deoxy-5-hydroxymethylcytidine-5'-diphosphate + ATP <=> 2'-Deoxy-5-hydroxymethylcytidine-5'-triphosphate + ADP  (cytosol)
   Genes: pac:PPA0823

54. 5'-Nucleotidase (Dcmp), EC 3.1.3.-, 3.1.3.5
   dCMP + H2O => Deoxycytidine + Phosphate  (cytosol)
   Genes: bln:Blon_2163 or bana:BARAN1_0251 or mprt:ET475_05885 or cet:B8281_00680 or aez:C3E78_14010 or pac:PPA2097 or orm:HTY61_18995 or pad:TIIST44_03175

55. Cytidine-5'-Monophosphate Phosphohydrolase, EC 3.1.3.5, 3.1.3.91
   H2O + CMP => Phosphate + Cytidine  (cytosol)
   Genes: bln:Blon_2163 or bana:BARAN1_0251 or mprt:ET475_05885 or cet:B8281_00680 or aez:C3E78_14010 or pac:PPA2097 or orm:HTY61_18995 or pad:TIIST44_03175

56. CARBPSYN-RXN, EC 6.3.5.5
   H2CO3 + H2O + 2 ATP + L-Glutamine => 2 ADP + Phosphate + L-Glutamate + 2 H+ + Carbamoylphosphate  (cytosol)
   Genes: pad:TIIST44_09640 or cacn:RN83_05360 or haxi:HAALTHF_04080n

57. ASPCARBTRANS-RXN, EC 2.1.3.2
   L-Aspartate + Carbamoylphosphate => N-Carbamoyl-L-aspartate + Phosphate + H+  (cytosol)
   Genes: pad:TIIST44_09650

58. Dihydroorotase, EC 3.5.2.3
   H+ + N-Carbamoyl-L-aspartate <=> H2O + S-Dihydroorotate  (cytosol)
   Genes: pad:TIIST44_09645 or pphr:APZ00_20045

59. Dihydroorotate Dehydrogenase (Ambiguous), EC 1.3.3.1, 1.3.98.1
   O2 + S-Dihydroorotate => H2O2 + Orotate  (cytosol)
   Genes: pad:TIIST44_05455

60. (S)-Dihydroorotate:Nad+ Oxidoreductase, EC 1.3.1.14, 1.3.3.2
   NAD + S-Dihydroorotate <=> NADH + H+ + Orotate  (cytosol)
   Genes: dpi:BN4_10892 or cacn:RN83_05370

61. OPRT, EC 2.4.2.10
   PPi + H+ + Orotidylic acid <=> PRPP + Orotate  (cytosol)
   Genes: pad:TIIST44_09615

62. Beta-ureidopropionase, EC 3.5.1.6
   3-Ureidopropanoate + H2O + 2 H+ => beta-Alanine + CO2 + NH3  (cytosol)
   Genes: pad:TIIST44_03575

63. 3-Ureidoisobutyrate amidohydrolase, EC 3.5.1.6
   3-Ureidoisobutyrate + H2O + 2 H+ => L-3-Amino-isobutyrate + CO2 + NH3  (cytosol)
   Genes: pad:TIIST44_03575

64. ODCase, EC 4.1.1.23
   Orotidylic acid + H+ => CO2 + UMP  (cytosol)
   Genes: pad:TIIST44_09620

65. Cytosine aminohydrolase, EC 3.5.4.1
   Cytosine + H2O + H+ => NH3 + Uracil  (cytosol)
   Genes: sfa:Sfla_2548

66. Cytidylate Kinase, EC 2.7.4.14, 2.7.4.25
   ATP + CMP + H+ <=> ADP + CDP  (cytosol)
   Genes: pad:TIIST44_08580

Genes: pad:TIIST44_02155, dge:Dgeo_0627, gba:J421_2815, rgi:RGI145_12610, pad:TIIST44_05455, tth:TT_C1859, pad:TIIST44_01430, cacn:RN83_07280, pac:PPA0823, pac:PPA1673, cst:CLOST_0588, pad:TIIST44_07480, pac:PPA1054, dpi:BN4_10892, cacn:RN83_05370, pad:TIIST44_09650, bln:Blon_2163, bana:BARAN1_0251, mprt:ET475_05885, cet:B8281_00680, aez:C3E78_14010, pac:PPA2097, orm:HTY61_18995, pad:TIIST44_03175, brx:BH708_06830, pac:PPA1725, pad:TIIST44_05910, fsy:FsymDg_4341, erz:ER308_07000, pad:TIIST44_09640, cacn:RN83_05360, haxi:HAALTHF_04080n, pad:TIIST44_03575, pak:HMPREF0675_5010, pad:TIIST44_09645, pphr:APZ00_20045, sync:CB0101_05815, tac:Ta0984, pad:TIIST44_04365, tfa:BW733_11380, mjl:Mjls_5689, nbv:T478_1341, pac:PPA2122, pac:PPA2121, cacn:RN83_05490, pad:TIIST44_09375, pad:TIIST44_00600, pad:TIIST44_08580, pak:HMPREF0675_4783, dau:Daud_2046, pac:PPA1672, pad:TIIST44_09620, pac:PPA2184, pad:TIIST44_09655, pad:TIIST44_07585, hhm:BN341_18130, sfa:Sfla_2548, pad:TIIST44_09615